A KEGG organism pathway
Organism: Haliovirga abyssi (Prokaryotes > Bacteria > Fusobacteriota > Haliovirga) (part 2 of 2)
Derived from the reference map by orthology, which does not show that the pathway is active here.

Further reactions:
  D-Mannose 1-phosphate <=> GDP-mannose. GTP + D-Mannose 1-phosphate <=> Diphosphate + GDP-mannose (R00885, EC 2.7.7.13). Catalysed by mannose-1-phosphate guanylyltransferase: HLVA_16320.
  Anthraniloyl-CoA <=> 2-Methylquinolin-4-ol. Anthraniloyl-CoA + 2 Malonyl-CoA <=> 2-Methylquinolin-4-ol + 3 CO2 + 3 CoA (R12049, EC 2.3.1.-). Catalysed by acyl carrier protein: acpP (HLVA_09510).
  Indoleglycerol phosphate <=> Indole. Indoleglycerol phosphate <=> Indole + D-Glyceraldehyde 3-phosphate (R02340, EC 4.2.1.20). Catalysed by tryptophan synthase alpha chain: HLVA_12620; tryptophan synthase beta chain: trpB.
  L-Methionine <=> S-Adenosyl-L-methionine. Orthophosphate + Diphosphate + S-Adenosyl-L-methionine <=> ATP + L-Methionine + H2O (R00177, EC 2.5.1.6). Catalysed by S-adenosylmethionine synthetase: metK (HLVA_07560).
  Acetyl-CoA + Oxaloacetate <=> Citrate. Citrate + CoA <=> Acetyl-CoA + H2O + Oxaloacetate (R00351, EC 2.3.3.3). Catalysed by citrate (Re)-synthase: HLVA_11480.
  Citrate <=> cis-Aconitate. Citrate <=> cis-Aconitate + H2O (R01325, EC 4.2.1.3). Catalysed by aconitate hydratase 2 / 2-methylisocitrate dehydratase: acnB (HLVA_12400).
  cis-Aconitate <=> Isocitrate. Isocitrate <=> cis-Aconitate + H2O (R01900, EC 4.2.1.3). Catalysed by aconitate hydratase 2 / 2-methylisocitrate dehydratase: acnB.
  L-Arogenate <=> L-Phenylalanine. L-Arogenate <=> L-Phenylalanine + H2O + CO2 (R00691, EC 4.2.1.51). Catalysed by chorismate mutase / prephenate dehydratase: pheA.
  trans,trans-Farnesyl diphosphate <=> di-trans,poly-cis-Undecaprenyl diphosphate. trans,trans-Farnesyl diphosphate + 8 Isopentenyl diphosphate <=> di-trans,poly-cis-Undecaprenyl diphosphate + 8 Diphosphate (R06447, EC 2.5.1.31). Catalysed by undecaprenyl diphosphate synthase: uppS (HLVA_02390).
  S-Farnesyl protein <=> Protein C-terminal S-farnesyl-L-cysteine. S-Farnesyl protein + H2O <=> Protein C-terminal S-farnesyl-L-cysteine + Peptide (R09845, EC 3.4.24.84). Catalysed by STE24 endopeptidase: HLVA_12180.
  Acyl-carrier protein + Malonyl-CoA <=> Malonyl-[acyl-carrier protein]. Malonyl-CoA + Acyl-carrier protein <=> CoA + Malonyl-[acyl-carrier protein] (R01626, EC 2.3.1.39). Catalysed by [acyl-carrier-protein] S-malonyltransferase: HLVA_09490.
  Acetyl-CoA <=> Malonyl-CoA. ATP + Acetyl-CoA + HCO3- <=> ADP + Orthophosphate + Malonyl-CoA (R00742, EC 6.4.1.2). Catalysed by acetyl-CoA carboxylase, biotin carboxylase subunit: HLVA_06250; acetyl-CoA carboxylase carboxyl transferase subunit alpha: accA (HLVA_11320); acetyl-CoA carboxylase carboxyl transferase subunit beta: accD (HLVA_11330); acetyl-CoA carboxylase biotin carboxyl carrier protein: HLVA_06240.
  Malonyl-CoA <=> Dodecanoyl-[acyl-carrier protein]. Malonyl-CoA + Acetyl-CoA <=> Dodecanoyl-[acyl-carrier protein] (R11671). Catalysed by 3-oxoacyl-[acyl-carrier protein] reductase: HLVA_09500; [acyl-carrier-protein] S-malonyltransferase: HLVA_09490.
  L-Aspartate <=> Oxaloacetate. L-Aspartate + 2-Oxoglutarate <=> Oxaloacetate + L-Glutamate (R00355, EC 2.6.1.1). Catalysed by aspartate aminotransferase: aspC.
  Pyruvate <=> Phosphoenolpyruvate. ATP + Pyruvate <=> ADP + Phosphoenolpyruvate (R00200, EC 2.7.1.40). Catalysed by pyruvate kinase: pykF (HLVA_11300).
  Pyruvate <=> Acetyl-CoA. 2 Reduced ferredoxin + Acetyl-CoA + CO2 + 2 H+ <=> 2 Oxidized ferredoxin + Pyruvate + CoA (R01196, EC 1.2.7.1). Catalysed by pyruvate-ferredoxin/flavodoxin oxidoreductase: HLVA_14570.
  L-Tyrosine <=> 3-(4-Hydroxyphenyl)pyruvate. L-Tyrosine + 2-Oxoglutarate <=> 3-(4-Hydroxyphenyl)pyruvate + L-Glutamate (R00734, EC 2.6.1.1, 2.6.1.9). Catalysed by aspartate aminotransferase: aspC; histidinol-phosphate aminotransferase: hisC_1, hisC_2.
  Dimethylallyl diphosphate <=> tRNA containing 6-isopentenyladenosine. Dimethylallyl diphosphate + tRNA adenine <=> Diphosphate + tRNA containing 6-isopentenyladenosine (R01122, EC 2.5.1.75). Catalysed by tRNA dimethylallyltransferase: miaA (HLVA_15890).
  Dimethylallyl diphosphate <=> 1-Hydroxy-2-methyl-2-butenyl 4-diphosphate. Dimethylallyl diphosphate + 2 Oxidized ferredoxin + H2O <=> 1-Hydroxy-2-methyl-2-butenyl 4-diphosphate + 2 Reduced ferredoxin + 2 H+ (R08210, EC 1.17.7.4). Catalysed by 4-hydroxy-3-methylbut-2-en-1-yl diphosphate reductase: HLVA_04490.
  Menaquinone <=> Menaquinol. Menaquinone + H+ + NADH <=> Menaquinol + NAD+ (R02964, EC 1.6.5.2). Catalysed by NAD(P)H dehydrogenase (quinone): HLVA_09970.
  Isochorismate <=> Salicylate. Isochorismate <=> Salicylate + Pyruvate (R06602, EC 4.2.99.21). Catalysed by isochorismate pyruvate lyase: HLVA_09880.
  Phylloquinol <=> Phylloquinone. Phylloquinone + NADH + H+ <=> Phylloquinol + NAD+ (R03816, EC 1.6.5.2). Catalysed by NAD(P)H dehydrogenase (quinone): HLVA_09970.
  L-Glutamate <=> 2-Oxoglutarate. 2 L-Glutamate + NADP+ <=> L-Glutamine + 2-Oxoglutarate + NADPH + H+ (R00114, EC 1.4.1.13). Catalysed by glutamate synthase (NADPH) large chain: gltA (HLVA_03800); glutamate synthase (NADPH) small chain: gltB (HLVA_03810), HLVA_12920, aspB (HLVA_20910).
  L-Glutamate <=> L-Glutamyl 5-phosphate. ATP + L-Glutamate <=> ADP + L-Glutamyl 5-phosphate (R00239, EC 2.7.2.11). Catalysed by glutamate 5-kinase: proB (HLVA_08230).
  L-Glutamate <=> N-Acetyl-L-glutamate. Acetyl-CoA + L-Glutamate <=> CoA + N-Acetyl-L-glutamate (R00259, EC 2.3.1.1). Catalysed by glutamate N-acetyltransferase / amino-acid N-acetyltransferase: argJ1 (HLVA_17280); amino-acid N-acetyltransferase: HLVA_04870.
  N-Acetyl-L-glutamate <=> N-Acetyl-L-glutamate 5-phosphate. ATP + N-Acetyl-L-glutamate <=> ADP + N-Acetyl-L-glutamate 5-phosphate (R02649, EC 2.7.2.8). Catalysed by acetylglutamate kinase: argB (HLVA_17270).
  3-Phospho-D-glycerate <=> 3-Phospho-D-glyceroyl phosphate. ATP + 3-Phospho-D-glycerate <=> ADP + 3-Phospho-D-glyceroyl phosphate (R01512, EC 2.7.2.3). Catalysed by phosphoglycerate kinase: pgk (HLVA_03580).
  3-Phospho-D-glycerate <=> 3-Phosphonooxypyruvate. 3-Phospho-D-glycerate + NAD+ <=> 3-Phosphonooxypyruvate + NADH + H+ (R01513, EC 1.1.1.95). Catalysed by D-3-phosphoglycerate dehydrogenase / 2-oxoglutarate reductase: HLVA_11240.
  L-Homocysteine <=> L-Methionine. 5-Methyltetrahydrofolate + L-Homocysteine <=> Tetrahydrofolate + L-Methionine (R00946, EC 2.1.1.13). Catalysed by 5-methyltetrahydrofolate--homocysteine methyltransferase: metH (HLVA_14360); methionine synthase / methylenetetrahydrofolate reductase (NADH): HLVA_07750.
  2-(2'-Methylthio)ethylmalic acid <=> 3-(2'-Methylthio)ethylmalic acid (R08620, EC 4.2.1.170). Catalysed by 3-isopropylmalate/(R)-2-methylmalate dehydratase large subunit: HLVA_17310.
  2-Oxo-5-methylthiopentanoic acid <=> Homomethionine. 2-Oxo-5-methylthiopentanoic acid + L-Amino acid <=> Homomethionine + 2-Oxo acid (R08622, EC 2.6.1.-). Catalysed by branched-chain amino acid aminotransferase: HLVA_18420.
  L-Homocysteine <=> L-Methionine. 5-Methyltetrahydropteroyltri-L-glutamate + L-Homocysteine <=> Tetrahydropteroyltri-L-glutamate + L-Methionine (R04405, EC 2.1.1.14). Catalysed by 5-methyltetrahydropteroyltriglutamate--homocysteine methyltransferase: metE (HLVA_18660).
  2-Phospho-D-glycerate <=> Phosphoenolpyruvate. 2-Phospho-D-glycerate <=> Phosphoenolpyruvate + H2O (R00658, EC 4.2.1.11). Catalysed by enolase 1/2/3: eno (HLVA_18670), eno2 (HLVA_19180).
  2-Phospho-D-glycerate <=> 3-Phospho-D-glycerate (R01518, EC 5.4.2.12). Catalysed by 2,3-bisphosphoglycerate-independent phosphoglycerate mutase: gpmI (HLVA_07070).
  Ammonia <=> L-Glutamine. L-Glutamine + H2O <=> L-Glutamate + Ammonia (R00256, EC 6.3.5.5). Catalysed by carbamoyl-phosphate synthase large subunit: carB; carbamoyl-phosphate synthase small subunit: carA.
  L-Proline <=> (S)-1-Pyrroline-5-carboxylate. L-Proline + NAD+ <=> (S)-1-Pyrroline-5-carboxylate + NADH + H+ (R01248, EC 1.5.1.2). Catalysed by pyrroline-5-carboxylate reductase: proC (HLVA_05600).
  L-Proline <=> (S)-1-Pyrroline-5-carboxylate. L-Proline + NADP+ <=> (S)-1-Pyrroline-5-carboxylate + NADPH + H+ (R01251, EC 1.5.1.2). Catalysed by pyrroline-5-carboxylate reductase: proC.
  ATP + Glycerol <=> ADP + sn-Glycerol 3-phosphate (R00847, EC 2.7.1.30). Catalysed by glycerol kinase: glpK (HLVA_19630).
  Links Glycerol and Glycerone. Glycerol + NAD+ <=> Glycerone + NADH + H+ (R01034, EC 1.1.1.6). Catalysed by glycerol dehydrogenase: gldA (HLVA_05920).
  Phosphatidate <=> CDP-diacylglycerol. CTP + Phosphatidate <=> Diphosphate + CDP-diacylglycerol (R01799, EC 2.7.7.41). Catalysed by phosphatidate cytidylyltransferase: HLVA_02400.
  Phosphatidate <=> 1-Acyl-sn-glycerol 3-phosphate. Phosphatidate + CoA <=> 1-Acyl-sn-glycerol 3-phosphate + Acyl-CoA (R02241, EC 2.3.1.51). Catalysed by 1-acyl-sn-glycerol-3-phosphate acyltransferase: plsC (HLVA_00780).
  1,2-Diacyl-sn-glycerol <=> Phosphatidate. ATP + 1,2-Diacyl-sn-glycerol <=> ADP + Phosphatidate (R02240, EC 2.7.1.107). Catalysed by diacylglycerol kinase (ATP): HLVA_10290.
  ADP <=> ATP. ATP + NDP <=> ADP + Nucleoside triphosphate (R00331, EC 2.7.4.6). Catalysed by nucleoside-diphosphate kinase: ndk (HLVA_07910).
  L-Glutamate 5-semialdehyde <=> L-Glutamyl 5-phosphate. L-Glutamate 5-semialdehyde + Orthophosphate + NADP+ <=> L-Glutamyl 5-phosphate + NADPH + H+ (R03313, EC 1.2.1.41). Catalysed by glutamate-5-semialdehyde dehydrogenase: proA (HLVA_19170).
  N-Acetyl-L-glutamate 5-semialdehyde <=> N-Acetyl-L-glutamate 5-phosphate. N-Acetyl-L-glutamate 5-semialdehyde + Orthophosphate + NADP+ <=> N-Acetyl-L-glutamate 5-phosphate + NADPH + H+ (R03443, EC 1.2.1.38). Catalysed by N-acetyl-gamma-glutamyl-phosphate reductase: argC (HLVA_20320).
  L-Ornithine <=> Putrescine. L-Ornithine <=> Putrescine + CO2 (R00670, EC 4.1.1.17). Catalysed by ornithine decarboxylase: HLVA_08900.
  S-Adenosylmethioninamine + Putrescine <=> Spermidine. S-Adenosylmethioninamine + Putrescine <=> 5'-Methylthioadenosine + Spermidine (R01920, EC 2.5.1.16). Catalysed by spermidine synthase: speE1 (HLVA_03200), HLVA_13570.
  sn-Glycerol 3-phosphate <=> Glycerone phosphate. sn-Glycerol 3-phosphate + NAD+ <=> Glycerone phosphate + NADH + H+ (R00842, EC 1.1.1.94). Catalysed by glycerol-3-phosphate dehydrogenase (NAD(P)+): gpsA (HLVA_12150).
  sn-Glycerol 3-phosphate <=> Glycerone phosphate. sn-Glycerol 3-phosphate + NADP+ <=> Glycerone phosphate + NADPH + H+ (R00844, EC 1.1.1.94). Catalysed by glycerol-3-phosphate dehydrogenase (NAD(P)+): gpsA.
  sn-Glycerol 3-phosphate <=> Glycerone phosphate. sn-Glycerol 3-phosphate + FAD <=> Glycerone phosphate + FADH2 (R00848, EC 1.1.5.3). Catalysed by glycerol-3-phosphate dehydrogenase: HLVA_19620.
  sn-Glycerol 3-phosphate <=> 1-Acyl-sn-glycerol 3-phosphate. Acyl phosphate + sn-Glycerol 3-phosphate <=> 1-Acyl-sn-glycerol 3-phosphate + Orthophosphate (R12241, EC 2.3.1.275). Catalysed by acyl phosphate:glycerol-3-phosphate acyltransferase: plsY (HLVA_12160).
  D-Ribulose 5-phosphate <=> D-Xylulose 5-phosphate (R01529, EC 5.1.3.1). Catalysed by ribulose-phosphate 3-epimerase: HLVA_11090.
  D-Fructose 6-phosphate <=> D-Fructose 1,6-bisphosphate. ATP + D-Fructose 6-phosphate <=> ADP + D-Fructose 1,6-bisphosphate (R00756, EC 2.7.1.11). Catalysed by 6-phosphofructokinase 1: pfkA (HLVA_11310).
  D-Fructose 1,6-bisphosphate <=> Glycerone phosphate + D-Glyceraldehyde 3-phosphate (R01068, EC 4.1.2.13). Catalysed by fructose-bisphosphate aldolase, class II: fbaA (HLVA_08070).
  D-Glyceraldehyde 3-phosphate <=> Glycerone phosphate (R01015, EC 5.3.1.1). Catalysed by triosephosphate isomerase (TIM): tpiA (HLVA_07060).
  D-Glyceraldehyde 3-phosphate <=> 3-Phospho-D-glyceroyl phosphate. D-Glyceraldehyde 3-phosphate + Orthophosphate + NAD+ <=> 3-Phospho-D-glyceroyl phosphate + NADH + H+ (R01061, EC 1.2.1.12). Catalysed by glyceraldehyde 3-phosphate dehydrogenase (phosphorylating): HLVA_03570.
  D-Glyceraldehyde 3-phosphate + D-Fructose 6-phosphate <=> D-Erythrose 4-phosphate + D-Xylulose 5-phosphate. D-Fructose 6-phosphate + D-Glyceraldehyde 3-phosphate <=> D-Erythrose 4-phosphate + D-Xylulose 5-phosphate (R01067, EC 2.2.1.1). Catalysed by transketolase: HLVA_06080, HLVA_06090.
  D-Glyceraldehyde 3-phosphate + Sedoheptulose 7-phosphate <=> D-Xylulose 5-phosphate + D-Ribose 5-phosphate. Sedoheptulose 7-phosphate + D-Glyceraldehyde 3-phosphate <=> D-Ribose 5-phosphate + D-Xylulose 5-phosphate (R01641, EC 2.2.1.1). Catalysed by transketolase: HLVA_06080, HLVA_06090.
  D-Ribose 5-phosphate <=> 5-Phospho-alpha-D-ribose 1-diphosphate. ATP + D-Ribose 5-phosphate <=> AMP + 5-Phospho-alpha-D-ribose 1-diphosphate (R01049, EC 2.7.6.1). Catalysed by ribose-phosphate pyrophosphokinase: prs (HLVA_13820).
  D-Ribose 5-phosphate <=> D-Ribulose 5-phosphate (R01056, EC 5.3.1.6). Catalysed by ribose 5-phosphate isomerase B: rpiB (HLVA_10030).
  D-Glyceraldehyde 3-phosphate + Sedoheptulose 7-phosphate <=> D-Erythrose 4-phosphate + D-Fructose 6-phosphate. Sedoheptulose 7-phosphate + D-Glyceraldehyde 3-phosphate <=> D-Erythrose 4-phosphate + D-Fructose 6-phosphate (R08575, EC 2.2.1.2). Catalysed by transaldolase: tal (HLVA_14130).
  D-Fructose 6-phosphate <=> D-Fructose 1,6-bisphosphate. D-Fructose 1,6-bisphosphate + H2O <=> D-Fructose 6-phosphate + Orthophosphate (R00762, EC 3.1.3.11). Catalysed by fructose-1,6-bisphosphatase II: HLVA_10440; fructose-1,6-bisphosphatase III: fbp (HLVA_13920).
  Indole <=> L-Tryptophan. L-Serine + Indole <=> L-Tryptophan + H2O (R00674, EC 4.2.1.20). Catalysed by tryptophan synthase alpha chain: HLVA_12620; tryptophan synthase beta chain: trpB.
  S-Adenosyl-L-methionine <=> S-Adenosylmethioninamine. S-Adenosyl-L-methionine + H+ <=> S-Adenosylmethioninamine + CO2 (R00178, EC 4.1.1.50). Catalysed by S-adenosylmethionine decarboxylase: speH (HLVA_14370).
  Prephenate <=> 3-(4-Hydroxyphenyl)pyruvate. Prephenate + NAD+ <=> 3-(4-Hydroxyphenyl)pyruvate + CO2 + NADH + H+ (R01728, EC 1.3.1.12). Catalysed by prephenate dehydrogenase: HLVA_13090.
  Isocitrate <=> 2-Oxoglutarate. Isocitrate + NAD+ <=> 2-Oxoglutarate + CO2 + NADH + H+ (R00709, EC 1.1.1.41). Catalysed by isocitrate dehydrogenase (NAD+): citC (HLVA_14440).
  (S)-Malate <=> Fumarate. (S)-Malate <=> Fumarate + H2O (R01082, EC 4.2.1.2). Catalysed by fumarate hydratase subunit alpha: HLVA_09160; fumarate hydratase subunit beta: fumX (HLVA_09170).
  D-Glucose 1-phosphate <=> alpha-D-Glucose 6-phosphate (R00959, EC 5.4.2.2). Catalysed by phosphoglucomutase: HLVA_03330.
  alpha-D-Glucose 6-phosphate <=> beta-D-Glucose 6-phosphate (R02739, EC 5.3.1.9). Catalysed by glucose-6-phosphate isomerase: pgi (HLVA_20530).
  alpha-D-Glucose 6-phosphate <=> beta-D-Fructose 6-phosphate (R02740, EC 5.3.1.9). Catalysed by glucose-6-phosphate isomerase: pgi.
  alpha-D-Glucose 6-phosphate <=> D-Fructose 6-phosphate (R13199, EC 5.3.1.9). Catalysed by glucose-6-phosphate isomerase: pgi.
  D-Glucose 1-phosphate <=> D-Glucose 6-phosphate (R08639, EC 5.4.2.2). Catalysed by phosphoglucomutase: HLVA_03330.
  D-Glucose 6-phosphate <=> D-Glucose. ATP + D-Glucose <=> ADP + D-Glucose 6-phosphate (R00299, EC 2.7.1.2). Catalysed by glucokinase: HLVA_04360.
  D-Glucose 6-phosphate <=> D-Fructose 6-phosphate (R00771, EC 5.3.1.9). Catalysed by glucose-6-phosphate isomerase: pgi.
  Starch <=> D-Glucose 1-phosphate. Starch + Orthophosphate <=> Amylose + D-Glucose 1-phosphate (R02111, EC 2.4.1.1). Catalysed by glycogen phosphorylase: glgP (HLVA_13070); 4-alpha-glucanotransferase: HLVA_18780; pullulanase: HLVA_00150, HLVA_00270.
  Starch <=> Maltose + Dextrin. Starch <=> Dextrin + Maltose (R02112, EC 3.2.1.1, 3.2.1.133). Catalysed by alpha-amylase: HLVA_01910, HLVA_12300, HLVA_18440, HLVA_20010; cyclomaltodextrinase / maltogenic alpha-amylase / neopullulanase: HLVA_05100, HLVA_06750, HLVA_20300; maltose alpha-D-glucosyltransferase / alpha-amylase: HLVA_14320.
  Maltodextrin <=> Maltose. Maltodextrin + H2O <=> Maltose (R11262, EC 3.2.1.1, 3.2.1.133). Catalysed by alpha-amylase: HLVA_01910, HLVA_12300, HLVA_18440, HLVA_20010; cyclomaltodextrinase / maltogenic alpha-amylase / neopullulanase: HLVA_05100, HLVA_06750, HLVA_20300; maltose alpha-D-glucosyltransferase / alpha-amylase: HLVA_14320.
  L-Homoserine <=> O-Succinyl-L-homoserine. Succinyl-CoA + L-Homoserine <=> CoA + O-Succinyl-L-homoserine (R01777, EC 2.3.1.46). Catalysed by homoserine O-acetyltransferase/O-succinyltransferase: metX (HLVA_00840).
  L-Threonine <=> Glycine. L-Threonine <=> Glycine + Acetaldehyde (R00751, EC 4.1.2.48). Catalysed by threonine aldolase: HLVA_15950.
  Aminofructose 6-phosphate <=> Iminoerythrose 4-phosphate. Aminofructose 6-phosphate + D-Ribose 5-phosphate <=> Iminoerythrose 4-phosphate + Sedoheptulose 7-phosphate (R06590, EC 2.2.1.1). Catalysed by transketolase: HLVA_06080, HLVA_06090.
  AMP <=> ADP. ATP + AMP <=> 2 ADP (R00127, EC 2.7.4.3). Catalysed by adenylate kinase: HLVA_01130.
  IMP <=> 1-(5'-Phosphoribosyl)-5-formamido-4-imidazolecarboxamide. IMP + H2O <=> 1-(5'-Phosphoribosyl)-5-formamido-4-imidazolecarboxamide (R01127, EC 3.5.4.10). Catalysed by phosphoribosylaminoimidazolecarboxamide formyltransferase / IMP cyclohydrolase: purH (HLVA_11210).
  IMP <=> Xanthosine 5'-phosphate. IMP + NAD+ + H2O <=> Xanthosine 5'-phosphate + NADH + H+ (R01130, EC 1.1.1.205). Catalysed by IMP dehydrogenase: guaB (HLVA_11400).
  Xanthosine 5'-phosphate <=> Xanthine. Xanthosine 5'-phosphate + Diphosphate <=> Xanthine + 5-Phospho-alpha-D-ribose 1-diphosphate (R02142, EC 2.4.2.8). Catalysed by hypoxanthine phosphoribosyltransferase: hpt_1 (HLVA_11050), hpt_2 (HLVA_11060).
  Xanthosine 5'-phosphate <=> Xanthosine. Xanthosine 5'-phosphate + H2O <=> Xanthosine + Orthophosphate (R02719, EC 3.1.3.5). Catalysed by 5'-nucleotidase: nagD (HLVA_14650); 5'/3'-nucleotidase: surE (HLVA_15770); 5'-nucleotidase / UDP-sugar diphosphatase: HLVA_07810, ushA (HLVA_13710).
  Xanthosine <=> Xanthine. Xanthosine + Orthophosphate <=> Xanthine + alpha-D-Ribose 1-phosphate (R02297, EC 2.4.2.1). Catalysed by purine-nucleoside phosphorylase: HLVA_14170; purine-nucleoside phosphorylase: HLVA_14090.
  Ethanol <=> Acetaldehyde. Ethanol + NAD+ <=> Acetaldehyde + NADH + H+ (R00754, EC 1.1.1.1). Catalysed by acetaldehyde dehydrogenase / alcohol dehydrogenase: adhE (HLVA_16020); alcohol dehydrogenase: yiaY (HLVA_05370).
  5-Phosphoribosylamine <=> 5-Phospho-alpha-D-ribose 1-diphosphate. 5-Phosphoribosylamine + Diphosphate + L-Glutamate <=> L-Glutamine + 5-Phospho-alpha-D-ribose 1-diphosphate + H2O (R01072, EC 2.4.2.14). Catalysed by amidophosphoribosyltransferase: purF (HLVA_12860).
  L-Leucine <=> 4-Methyl-2-oxopentanoate. L-Leucine + 2-Oxoglutarate <=> 4-Methyl-2-oxopentanoate + L-Glutamate (R01090, EC 2.6.1.42). Catalysed by branched-chain amino acid aminotransferase: HLVA_18420.
  beta-D-Glucose <=> beta-D-Glucose 6-phosphate. ATP + beta-D-Glucose <=> ADP + beta-D-Glucose 6-phosphate (R01600, EC 2.7.1.2). Catalysed by glucokinase: HLVA_04360.
  Apo-[acyl-carrier protein] <=> Acyl-carrier protein. CoA + Apo-[acyl-carrier protein] <=> Adenosine 3',5'-bisphosphate + Acyl-carrier protein (R01625, EC 2.7.8.7). Catalysed by holo-[acyl-carrier protein] synthase: acpS (HLVA_03240).
  alpha-D-Glucose <=> alpha-D-Glucose 6-phosphate. ATP + alpha-D-Glucose <=> ADP + alpha-D-Glucose 6-phosphate (R01786, EC 2.7.1.2). Catalysed by glucokinase: HLVA_04360.
  N-Acetylornithine <=> N-Acetyl-L-glutamate 5-semialdehyde. N-Acetylornithine + 2-Oxoglutarate <=> N-Acetyl-L-glutamate 5-semialdehyde + L-Glutamate (R02283, EC 2.6.1.11). Catalysed by acetylornithine/N-succinyldiaminopimelate aminotransferase: argD (HLVA_17260).
  5-Phosphoribosylamine <=> 5'-Phosphoribosylglycinamide. ATP + 5-Phosphoribosylamine + Glycine <=> ADP + Orthophosphate + 5'-Phosphoribosylglycinamide (R04144, EC 6.3.4.13). Catalysed by phosphoribosylamine---glycine ligase: purD (HLVA_13700).
  5'-Phosphoribosylglycinamide <=> 5'-Phosphoribosyl-N-formylglycinamide. 10-Formyltetrahydrofolate + 5'-Phosphoribosylglycinamide <=> Tetrahydrofolate + 5'-Phosphoribosyl-N-formylglycinamide (R04325, EC 2.1.2.2). Catalysed by phosphoribosylglycinamide formyltransferase 1: HLVA_11200.
  5'-Phosphoribosyl-N-formylglycinamide <=> 2-(Formamido)-N1-(5'-phosphoribosyl)acetamidine. ATP + 5'-Phosphoribosyl-N-formylglycinamide + L-Glutamine + H2O <=> ADP + Orthophosphate + 2-(Formamido)-N1-(5'-phosphoribosyl)acetamidine + L-Glutamate (R04463, EC 6.3.5.3). Catalysed by phosphoribosylformylglycinamidine synthase: purQ_purL (HLVA_04240).
  2-(Formamido)-N1-(5'-phosphoribosyl)acetamidine <=> Aminoimidazole ribotide. ATP + 2-(Formamido)-N1-(5'-phosphoribosyl)acetamidine <=> ADP + Orthophosphate + Aminoimidazole ribotide (R04208, EC 6.3.3.1). Catalysed by phosphoribosylformylglycinamidine cyclo-ligase: purM (HLVA_12850).
  5-Carboxyamino-1-(5-phospho-D-ribosyl)imidazole <=> 1-(5-Phospho-D-ribosyl)-5-amino-4-imidazolecarboxylate (R07405, EC 5.4.99.18). Catalysed by 5-(carboxyamino)imidazole ribonucleotide mutase: HLVA_14480.
  1-(5-Phospho-D-ribosyl)-5-amino-4-imidazolecarboxylate <=> 1-(5'-Phosphoribosyl)-5-amino-4-(N-succinocarboxamide)-imidazole. ATP + 1-(5-Phospho-D-ribosyl)-5-amino-4-imidazolecarboxylate + L-Aspartate <=> ADP + Orthophosphate + 1-(5'-Phosphoribosyl)-5-amino-4-(N-succinocarboxamide)-imidazole (R04591, EC 6.3.2.6). Catalysed by phosphoribosylaminoimidazole-succinocarboxamide synthase: purC (HLVA_12870).
  1-(5'-Phosphoribosyl)-5-amino-4-(N-succinocarboxamide)-imidazole <=> 1-(5'-Phosphoribosyl)-5-amino-4-imidazolecarboxamide. 1-(5'-Phosphoribosyl)-5-amino-4-(N-succinocarboxamide)-imidazole <=> Fumarate + 1-(5'-Phosphoribosyl)-5-amino-4-imidazolecarboxamide (R04559, EC 4.3.2.2). Catalysed by adenylosuccinate lyase: HLVA_04860.
  1-(5'-Phosphoribosyl)-5-amino-4-imidazolecarboxamide <=> 1-(5'-Phosphoribosyl)-5-formamido-4-imidazolecarboxamide. 10-Formyltetrahydrofolate + 1-(5'-Phosphoribosyl)-5-amino-4-imidazolecarboxamide <=> Tetrahydrofolate + 1-(5'-Phosphoribosyl)-5-formamido-4-imidazolecarboxamide (R04560, EC 2.1.2.3). Catalysed by phosphoribosylaminoimidazolecarboxamide formyltransferase / IMP cyclohydrolase: purH.
  UDP-glucose <=> D-Glucose 1-phosphate. UTP + D-Glucose 1-phosphate <=> Diphosphate + UDP-glucose (R00289, EC 2.7.7.9). Catalysed by UTP--glucose-1-phosphate uridylyltransferase: HLVA_12420.
  D-Fructose <=> D-Fructose 6-phosphate. ATP + D-Fructose <=> ADP + D-Fructose 6-phosphate (R00760, EC 2.7.1.4). Catalysed by fructokinase: HLVA_07380.
  Sucrose <=> D-Fructose. Sucrose + H2O <=> D-Fructose + D-Glucose (R00801, EC 3.2.1.20). Catalysed by alpha-glucosidase: HLVA_14530.

Other genes on the map:
  HLVA_02240: pyruvate, phosphate dikinase [K01006; EC 2.7.9.1]
  plsX (HLVA_09460): phosphate acyltransferase [K03621; EC 2.3.1.274]

This pathway is Biosynthesis of secondary metabolites - Haliovirga abyssi.
KEGG pathway haby01110

Modules complete in this genome:
  Lysine biosynthesis, DAP aminotransferase pathway, aspartate => lysine (M00527)
  Valine/isoleucine biosynthesis, pyruvate => valine / 2-oxobutanoate => isoleucine (M00019)
  Cysteine biosynthesis, serine => cysteine (M00021)
  Tryptophan biosynthesis, chorismate => tryptophan (M00023)
  Histidine biosynthesis, PRPP => histidine (M00026)
  Threonine biosynthesis, aspartate => homoserine => threonine (M00018)
  Leucine biosynthesis, 2-oxoisovalerate => 2-oxoisocaproate (M00432)
  dTDP-L-Rha biosynthesis, Glc-1P => dTDP-L-Rha (M00793)

Related pathways:
  Glycolysis / Gluconeogenesis; Citrate cycle (TCA cycle); Pentose phosphate pathway; Ubiquinone and other terpenoid-quinone biosynthesis; Arginine biosynthesis; Purine metabolism; Alanine, aspartate and glutamate metabolism; Glycine, serine and threonine metabolism; Monobactam biosynthesis; Cysteine and methionine metabolism; Valine, leucine and isoleucine degradation; Valine, leucine and isoleucine biosynthesis; Lysine biosynthesis; Carbapenem biosynthesis; Histidine metabolism; Phenylalanine, tyrosine and tryptophan biosynthesis; Novobiocin biosynthesis; Starch and sucrose metabolism; Streptomycin biosynthesis; Polyketide sugar unit biosynthesis; Acarbose and validamycin biosynthesis; Glycerophospholipid metabolism; Glyoxylate and dicarboxylate metabolism; Butanoate metabolism; Riboflavin metabolism; Pantothenate and CoA biosynthesis; Porphyrin metabolism; Terpenoid backbone biosynthesis; Biosynthesis of various plant secondary metabolites
